AGORA 1.03 Lactobacillus johnsonii NCC 533: Thiamine metabolism
Organism: Lactobacillus johnsonii NCC 533
11 reactions and 3 genes.

1. 4-amino-5-hydroxymethyl-2-methylpyrimidine synthetase
   5-amino-1-(5-phospho-D-ribosyl)imidazole + H2O => 4-Amino-5-hydroxymethyl-2-methylpyrimidine + glycolaldehyde + 0.5 O2 + phosphate  (cytosol)

2. hydroxymethylpyrimidine kinase (ATP), EC 2.7.1.49
   4-Amino-5-hydroxymethyl-2-methylpyrimidine + ATP => 4-Amino-2-methyl-5-phosphomethylpyrimidine + ADP + H+  (cytosol)

3. phosphomethylpyrimidine kinase, EC 2.7.4.7
   4-Amino-2-methyl-5-phosphomethylpyrimidine + ATP => 2-Methyl-4-amino-5-hydroxymethylpyrimidine diphosphate + ADP  (cytosol)

4. thiamine-phosphate diphosphorylase, EC 2.5.1.3
   2-Methyl-4-amino-5-hydroxymethylpyrimidine diphosphate + 4-Methyl-5-(2-phosphoethyl)-thiazole + H+ => Diphosphate + Thiamin monophosphate  (cytosol)

5. thiamine-phosphate kinase, EC 2.7.4.16
   ATP + Thiamin monophosphate => ADP + Thiamine diphosphate  (cytosol)

6. 4-amino-2-methyl-5-phosphomethylpyrimidine synthetase
   5-amino-1-(5-phospho-D-ribosyl)imidazole + H2O + NAD+ => 4-Amino-2-methyl-5-phosphomethylpyrimidine + 2 Formate + 3 H+ + NADH  (cytosol)

7. thiazole phosphate synthesis
   ATP + L-cysteine + 1-deoxy-D-xylulose 5-phosphate + L-tyrosine => 4-Hydroxy-benzyl alcohol + 4-Methyl-5-(2-phosphoethyl)-thiazole + L-alanine + AMP + CO2 + H2O + H+ + Diphosphate  (cytosol)
   Genes: 257314.11.peg.819 or 257314.11.peg.852

8. Thiamin Pyrophosphokinase (Ec 2.7.6.2)
   ATP + Thiamin => AMP + H+ + Thiamine diphosphate  (cytosol)
   Genes: 257314.11.peg.1367

9. thiamine kinase, EC 2.7.1.89
   ATP + Thiamin => ADP + H+ + Thiamin monophosphate  (cytosol)

10. thiaminase, EC 3.5.99.2
   H2O + Thiamin => 4-Amino-5-hydroxymethyl-2-methylpyrimidine + 4-Methyl-5-(2-hydroxyethyl)-thiazole + H+  (cytosol)

11. hydroxyethylthiazole kinase, EC 2.7.1.50
   4-Methyl-5-(2-hydroxyethyl)-thiazole + ATP => 4-Methyl-5-(2-phosphoethyl)-thiazole + ADP + H+  (cytosol)

Genes: 257314.11.peg.819, 257314.11.peg.852, 257314.11.peg.1367